EMBL GEMs Bradyrhizobium japonicum USDA 6: Transport, Outer Membrane
Organism: Bradyrhizobium japonicum USDA 6
29 reactions and 9 genes.
The model file names no subsystems; reactions are grouped by the subsystem or pathway that their identifiers have in BiGG, VMH, KEGG or MetaCyc, so a group may be only a fragment of its pathway.

- 3,4-Dihydroxybenzoate [extracellular space] <-> 3,4-Dihydroxybenzoate [periplasm]. 3,4DHBZt2, encoded by WP_049802979.1.
- 3-Methylbutanoic acid [extracellular space] <-> 3-Methylbutanoic acid [periplasm]. 3-methylbutanoic acid transport via diffusion (extracellular to periplasm), encoded by WP_014490512.1 or WP_014492113.1.
- 3-Oxoadipate [extracellular space] <-> 3-Oxoadipate [periplasm]. 3OXOADPt LPAREN ex RPAREN, no gene assigned.
- 4-Hydroxybenzoate [extracellular space] <-> 4-Hydroxybenzoate [periplasm]. 4-Hydroxybenzoate transport (extracellular), encoded by WP_014490512.1 or WP_014492113.1.
- Adenosine [extracellular space] <-> Adenosine [periplasm]. Adenosine transport via diffusion (extracellular to periplasm), no gene assigned.
- Arsenate [extracellular space] <-> Arsenate [periplasm]. Arsenate transporter (extracellular to periplasm), encoded by WP_014490512.1 or WP_014492113.1.
- Benzyl alcohol [periplasm] <-> Benzyl alcohol [extracellular space]. Benzyl alcohol transport via diffusion (extraorganism to periplasm), encoded by WP_014490512.1 or WP_014492113.1.
- Benzoate [extracellular space] <-> Benzoate [periplasm]. Benzoate transport via diffusion (extracellular to periplasm), encoded by WP_014490512.1 or WP_014492113.1.
- Coniferol [extracellular space] <-> Coniferol [periplasm]. Conyferyl alcohol transport via diffusion  extracellular to periplasm, no gene assigned.
- Chromate [extracellular space] <-> Chromate [periplasm]. Cromate transport via diffusion (extracellular to periplasm), encoded by WP_014490512.1 or WP_014492113.1.
- Deoxyadenosine [extracellular space] <-> Deoxyadenosine [periplasm]. Deoxyadenosine transport via diffusion (extracellular to periplasm), no gene assigned.
- Deoxycytidine [extracellular space] <-> Deoxycytidine [periplasm]. Deoxycytidine transport via diffusion (extracellular to periplasm), no gene assigned.
- Fe-enterobactin [extracellular space] + H+ [periplasm] -> H+ [cytosol] + Fe-enterobactin [periplasm]. Fe-enterobactin transport via ton system (extracellular), no gene assigned.
- Guanine [extracellular space] <-> Guanine [periplasm]. Guanine transport via diffusion (extracellular to periplasm), encoded by WP_014490512.1 or WP_014492113.1.
- 4-Hydroxyphenylacetate [extracellular space] <-> 4-Hydroxyphenylacetate [periplasm]. 4-hydroxyphenylacetate transport via diffusion (extracellular to periplasm), encoded by WP_014496606.1.
- Isobutyrate [extracellular space] <-> Isobutyrate [periplasm]. Isobutyrate transport via diffusion (extracellular to periplasm), encoded by WP_014490512.1 or WP_014492113.1.
- Inosine [extracellular space] <-> Inosine [periplasm]. Inosine transport via diffusion (extracellular to periplasm), no gene assigned.
- KDO(2)-lipid IV(A) [periplasm] -> KDO(2)-lipid IV(A) [extracellular space]. KDO(2)-lipid IV A transport via vector (periplasm to extracellular), no gene assigned.
- Oxalate [extracellular space] <-> Oxalate [periplasm]. Oxalate:Formate antiporter (extracellular to periplasm), encoded by WP_014490512.1 or WP_014492113.1.
- H+ [periplasm] + Salmochelin-S4-Fe-III [extracellular space] -> H+ [cytosol] + Salmochelin-S4-Fe-III [periplasm]. Salmochelin S4 Fe III transport via ton system extracellular, no gene assigned.
- Trans 4 Hydroxycinnamate [extracellular space] <-> Trans 4 Hydroxycinnamate [periplasm]. T4HCINNM transport via diffusion  extracellular to periplasm, no gene assigned.
- Toluene [extracellular space] <-> Toluene [periplasm]. Toluene  outer membrane porin transport, encoded by WP_014490512.1 or WP_014492113.1.
- Uridine [extracellular space] <-> Uridine [periplasm]. Uridine transport via diffusion (extracellular to periplasm), no gene assigned.
- Vanillin [extracellular space] <-> Vanillin [periplasm]. Vanillin transport via diffusion  extracellular to periplasm, no gene assigned.
- Vanillate [extracellular space] <-> Vanillate [periplasm]. Vanillate transport via diffusion  extracellular to periplasm, no gene assigned.
- Novobiocin [extracellular space] <-> Novobiocin [periplasm]. Novobiocin transport via diffusion (extracellular to periplasm), spontaneous (no gene).
- H+ [periplasm] + Novobiocin [periplasm] -> H+ [cytosol] + Novobiocin [extracellular space]. Novobiocin transport via TolC system, encoded by (QIH94_RS22645 and WP_014498154.1 and WP_028170308.1) or (WP_014496037.1 and WP_028170308.1 and WP_039151163.1) or (WP_014498154.1 and WP_028170308.1 and WP_039151163.1).
- Rifampin [extracellular space] <-> Rifampin [periplasm]. Rifampin transport via diffusion (extracellular to periplasm), spontaneous (no gene).
- H+ [periplasm] + Rifampin [periplasm] -> H+ [cytosol] + Rifampin [extracellular space]. Rifampin transport via TolC system, encoded by (QIH94_RS22645 and WP_014498154.1 and WP_028170308.1) or (WP_014496037.1 and WP_028170308.1 and WP_039151163.1) or (WP_014498154.1 and WP_028170308.1 and WP_039151163.1).